Thiamine metabolism in Lactobacillus crispatus
Subsystem of Lactobacillus crispatus strain UMNLC23 (Tjmoutinho/Lactobacillus), a genome-scale metabolic model of Lactobacillus crispatus. It holds 6 reactions and 6 genes.
The model file names no subsystems; reactions are grouped by the subsystem or pathway that their identifiers have in BiGG, VMH, KEGG or MetaCyc, so a group may be only a fragment of its pathway.

1. ATP:thiamine diphosphotransferase (rxn00440_c), EC 2.7.6.2
   ATP + Thiamin ⇌ AMP + TPP + H+  (cytosol)
   Genes: 47770__SBML_DOTYSBML_DOT__peg_._715

2. ATP:thiamin-phosphate phosphotransferase (rxn00438_c), EC 2.7.4.16
   ATP + H+ + Thiamine phosphate ⇌ ADP + TPP  (cytosol)
   Genes: 47770__SBML_DOTYSBML_DOT__peg_._224

3. Thiamin hydrolase (rxn01537_c), EC 3.5.99.2
   H2O + Thiamin → H+ + Toxopyrimidine + 4-Methyl-5--2-hydroxyethyl-thiazole  (cytosol)
   Genes: 47770__SBML_DOTYSBML_DOT__peg_._1067

4. ATP:4-amino-5-hydroxymethyl-2-methylpyrimidine 5-phosphotransferase (rxn02484_c), EC 2.7.1.49
   ATP + Toxopyrimidine ⇌ ADP + H+ + 4-Amino-5-phosphomethyl-2-methylpyrimidine  (cytosol)
   Genes: 47770__SBML_DOTYSBML_DOT__peg_._1016

5. ATP:4-amino-2-methyl-5-phosphomethylpyrimidine phosphotransferase (rxn03108_c), EC 2.7.4.7
   ATP + H+ + 4-Amino-5-phosphomethyl-2-methylpyrimidine ⇌ ADP + 4-Amino-2-methyl-5-diphosphomethylpyrimidine  (cytosol)
   Genes: 47770__SBML_DOTYSBML_DOT__peg_._1016

6. 1-Deoxy-D-xylulose-5-phosphate pyruvate-lyase (carboxylating) (rxn03909_c), EC 2.2.1.7
   Pyruvate + H+ + Glyceraldehyde3-phosphate → CO2 + 1-deoxy-D-xylulose5-phosphate  (cytosol)
   Genes: 47770__SBML_DOTYSBML_DOT__peg_._1950 or 47770__SBML_DOTYSBML_DOT__peg_._853

Genes: 47770__SBML_DOTYSBML_DOT__peg_._1016, 47770__SBML_DOTYSBML_DOT__peg_._715, 47770__SBML_DOTYSBML_DOT__peg_._1067, 47770__SBML_DOTYSBML_DOT__peg_._1950, 47770__SBML_DOTYSBML_DOT__peg_._853, 47770__SBML_DOTYSBML_DOT__peg_._224